One subsystem of Lahtvee2016 - Automatically generated model for S. cerevisiae - ref2 (BioModels MODEL1511100020), a genome-scale metabolic model of Saccharomyces cerevisiae: 11 reactions.

1. Dihydroxyacetone kinase 1, EC 2.7.1.29
   ATP + glycerone => ADP + glycerone phosphate  (cytosol)

2. Glycerol-3-phosphate dehydrogenase [NAD+] 1, EC 1.1.1.8
   NADH + glycerone phosphate => NAD(+) + sn-glycerol 3-phosphate  (cytosol)

3. Glycerol-3-phosphate O-acyltransferase 2, EC 2.3.1.15
   sn-glycerol 3-phosphate + acyl CoAs => CoA + acyl-sn-glycerol 3-phosphates  (cytosol)

4. Glycerol-3-phosphate O-acyltransferase 1, EC 2.3.1.15
   CoA + acyl-sn-glycerol 3-phosphates => sn-glycerol 3-phosphate + acyl CoAs  (cytosol)

5. Diacylglycerol O-acyltransferase 1, EC 2.3.1.20
   diglycerides + acyl CoAs => CoA + triglycerides  (cytosol)

6. Lipase 5, EC 3.1.1.3
   H2O + triglycerides => diglycerides + acyl acids  (cytosol)

7. Dihydroxyacetone phosphate acyltransferase 2, EC 2.3.1.42
   glycerone phosphate + acyl CoAs => CoA + acylglycerone phosphates  (cytosol)

8. NADPH-dependent 1-acyldihydroxyacetone phosphate reductase, EC 1.1.1.101
   NADPH + acylglycerone phosphates => NADP(+) + acyl-sn-glycerol 3-phosphates  (cytosol)

9. Dihydroxyacetone phosphate acyltransferase 1, EC 2.3.1.42
   CoA + acylglycerone phosphates => glycerone phosphate + acyl CoAs  (cytosol)

10. Glycerol-3-phosphate dehydrogenase, mitochondrial, EC 1.1.99.5
   FAD [mitochondria] + sn-glycerol 3-phosphate [cytosol] => FADH2 [mitochondria] + glycerone phosphate [cytosol]

11. Glycerol kinase, EC 2.7.1.30
   ATP + glycerol => ADP + sn-glycerol 3-phosphate  (cytosol)

Subsystem: Glycerol metabolism (glycerolipid metabolism)